Organism: Saccharomyces cerevisiae S288C
Source: YMDB

Reactions of these enzymes among the pathway's metabolites
1. PA(14:0/14:1(9Z)) + Hydrogen Ion + Cytidine triphosphate => Pyrophosphate + CDP-DG(14:0/14:1(9Z)); enzyme: Phosphatidate cytidylyltransferase (CDS1), Phosphatidate cytidylyltransferase, mitochondrial (TAM41)
2. CDP-DG(14:0/14:1(9Z)) + Glycerol 3-phosphate => PGP(16:0/16:0) + Hydrogen Ion + Cytidine monophosphate; enzyme: CDP-diacylglycerol--glycerol-3-phosphate 3-phosphatidyltransferase (PGS1)
3. PGP(16:0/16:0) + water => phosphate + PG(16:0/16:0); enzyme: Phosphatidylglycerophosphatase GEP4, mitochondrial (GEP4)
4. PG(16:0/16:0) + CDP-DG(14:1(9Z)/22:1(9Z)) => Cytidine monophosphate + Hydrogen Ion + CL(14:0/14:1(9Z)/14:1(9Z)/22:1(9Z)); enzyme: Cardiolipin synthase (CRD1)
5. CL(14:0/14:1(9Z)/14:1(9Z)/22:1(9Z)) => 1-MLCL(0:0/14:0/14:1(9Z)/14:1(9Z)); enzyme: Cld1p (N1P9W4)
6. 2-MLCL(14:0/14:1(9Z)/14:1(9Z)/0:0) => CL(14:0/14:1(9Z)/14:1(9Z)/22:1(9Z)); enzyme: Taz1p (N1NWI7)

Proteins
Probable 1-acyl-sn-glycerol-3-phosphate acyltransferase (SLC1, YDL052C, P33333); Glycerol-3-phosphate O-acyltransferase 1 (GPT1, YBL011W, P32784); Glycerol-3-phosphate O-acyltransferase 2 (GPT2, YKR067W, P36148); Lysophospholipid acyltransferase (ALE1, YOR175C, Q08548); CDP-diacylglycerol--glycerol-3-phosphate 3-phosphatidyltransferase (PGS1, YCL004W, P25578); Phosphatidate cytidylyltransferase (CDS1, YBR029C, P38221); Cardiolipin synthase (CRD1, YDL142C, Q07560); Lipase 5 (TGL5, YOR081C, Q12043); Lipase 4 (TGL4, YKR089C, P36165); Phosphatidylglycerophosphatase GEP4, mitochondrial (GEP4, YHR100C, P38812); Taz1p (N1NWI7); Cld1p (N1P9W4); Mitochondrial distribution and morphology protein 35 (MDM35, YKL053C-A, O60200); Mitochondrial distribution and morphology protein 10 (MDM10, YAL010C, P18409); Maintenance of mitochondrial morphology protein 1 (MMM1, YLL006W, P41800); Mitochondrial distribution and morphology protein 34 (MDM34, YGL219C, P53083); Phosphatidate cytidylyltransferase, mitochondrial (TAM41, YGR046W, P53230); Protein UPS1, mitochondrial (UPS1, YLR193C, Q05776); Lysophosphatidic acid:oleoyl-CoA acyltransferase 1 (LOA1, YPR139C, Q06508); Mitochondrial distribution and morphology protein 12 (MDM12, YOL009C, Q92328)

Metabolites
Coenzyme A; Glycerol 3-phosphate; Pyrophosphate; LPA(16:0/0:0); Cytidine triphosphate; Palmityl-CoA; Dihydroxyacetone phosphate; Cytidine monophosphate; NADPH; NADP; hexadec-2-enoyl-CoA; palmitoyl-CoA; hydron; water; phosphate; PA(16:0/16:1(9Z)); CL(14:0/14:1(9Z)/14:1(9Z)/22:1(9Z)); 1-MLCL(0:0/14:0/14:1(9Z)/14:1(9Z)); 2-MLCL(14:0/14:1(9Z)/14:1(9Z)/0:0); CDP-DG(14:0/14:1(9Z)); CDP-DG(14:1(9Z)/22:1(9Z)); PA(14:0/14:1(9Z)); PGP(16:0/16:0); PG(16:0/16:0); Glycerone phosphate

Pathway: Cardiolipin Biosynthesis CL(14:0/14:1(9Z)/14:1(9Z)/22:1(9Z)) (PW008498)